A KEGG organism pathway
Organism: Burkholderia orbicola (Prokaryotes > Bacteria > Betaproteobacteria > Burkholderia)
Genes are placed on KEGG's reference pathway by orthology. The organism may not use every step.

Reactions
- Nitrite => Ammonia. Ammonia + 3 NAD+ + 2 H2O <=> Nitrite + 3 NADH + 3 H+ (R00787, EC 1.7.1.15). Catalysed by nitrite reductase (NADH) large subunit: Bcenmc03_5797; nitrite reductase (NADH) small subunit: Bcenmc03_5798.

This pathway is Nitrogen cycle - Burkholderia orbicola.
KEGG pathway bcm01310
Class: Pathway map

This map is essentially the same as map00910 Nitrogen metabolism, but an emphasis here is how chemical compounds are transformed as a biogeochemical cycle and how different microorganisms are involved in specific transformation processes represented by KEGG module M numbers. They include: nitrogen fixation of converting atmospheric nitrogen to ammonia by diazotrophs, such as Rhizobium and Klebsiella, nitrification or oxidation of ammonia to nitrite and nitrate by denitrifying bacteria, such as Nitrosospira, denitrification or reduction of nitrate ultimately to molecular nitrogen by denitrifying bacteria, such as Pseudomonas, dissimilatory nitrate reduction from nitrate to ammonia by many bacteria including Enterobacteria, and annamox or anaerobic ammonium oxidation for conversion of nitrite and ammonium ion directly to molecular nitrogen by certain Planctomycetota. In the nitrogen cycle, eukaryotes are involved only in the energy-consuming assimilatory nitrate reduction. More details of organism groups responsible for each transformation step can be viewed from Taxonomy mapping.
